Fatty Acid Synthesis in Thermotoga maritima MSB8
Subsystem of iLJ478 (SBRG/bigg_models_data), a genome-scale metabolic model of Thermotoga maritima MSB8. It holds 20 reactions and 8 genes.

- Acetyl-CoA + ATP + Bicarbonate => ADP + H+ + Malonyl-CoA + Phosphate in the cytosol. acetyl-CoA carboxylase (EC 6.4.1.2), encoded by TM_0716 and TM_0717.
- acyl carrier protein + Malonyl-CoA <=> CoA + Malonyl-[acyl-carrier protein] in the cytosol. Malonyl-CoA-ACP transacylase (EC 2.3.1.-, 2.3.1.0, 2.3.1.39), encoded by TM_0798.
- Acetoacetyl-ACP + 11 H+ + 3 Malonyl-[acyl-carrier protein] + 8 NADPH => 3 acyl carrier protein + 3 CO2 + Decanoyl-ACP (n-C10:0ACP) + 4 H2O + 8 NADP+ in the cytosol. Fatty acid biosynthesis (n-C10:0), encoded by TM_0798 and TM_0802 and (TM_1724 or TM_1169) and TM_0800 and TM_0801.
- acyl carrier protein + Acetyl-CoA => Acetyl-ACP + CoA in the cytosol. Acetyl-CoA ACP transacylase, encoded by TM_0802.
- Acetyl-ACP + H+ + Malonyl-[acyl-carrier protein] => acyl carrier protein + Acetoacetyl-ACP + CO2 in the cytosol. beta-ketoacyl-ACP synthase (EC 2.3.1.-, 2.3.1.179, 2.3.1.180), encoded by TM_0802.
- Decanoyl-ACP (n-C10:0ACP) + 3 H+ + Malonyl-[acyl-carrier protein] + 2 NADPH => acyl carrier protein + CO2 + Dodecanoyl-ACP (n-C12:0ACP) + H2O + 2 NADP+ in the cytosol. Fatty acid biosynthesis (n-C12:0), encoded by TM_0798 and TM_0802 and (TM_1724 or TM_1169) and TM_0800 and TM_0801.
- Dodecanoyl-ACP (n-C12:0ACP) + 3 H+ + Malonyl-[acyl-carrier protein] + 2 NADPH => acyl carrier protein + CO2 + H2O + Myristoyl-ACP (n-C14:0ACP) + 2 NADP+ in the cytosol. Fatty acid biosynthesis (n-C14:0), encoded by TM_0798 and TM_0802 and (TM_1724 or TM_1169) and TM_0800 and TM_0801.
- 3 H+ + Malonyl-[acyl-carrier protein] + Myristoyl-ACP (n-C14:0ACP) + 2 NADPH => acyl carrier protein + CO2 + H2O + 2 NADP+ + Palmitoyl-ACP (n-C16:0ACP) in the cytosol. Fatty acid biosynthesis (n-C16:0), encoded by TM_0798 and TM_0802 and (TM_1724 or TM_1169) and TM_0800 and TM_0801.
- 3 H+ + Malonyl-[acyl-carrier protein] + 2 NADPH + Palmitoyl-ACP (n-C16:0ACP) => acyl carrier protein + CO2 + H2O + 2 NADP+ + Octadecanoyl-ACP (n-C18:0ACP) in the cytosol. Fatty acid biosynthesis (n-C18:0), encoded by TM_0798 and TM_0802 and (TM_1724 or TM_1169) and TM_0800 and TM_0801.
- 3 H+ + Malonyl-[acyl-carrier protein] + 2 NADPH + Octadecanoyl-ACP (n-C18:0ACP) => acyl carrier protein + eicosanoyl-ACP (n-C20:0) + CO2 + H2O + 2 NADP+ in the cytosol. Fatty acid biosynthesis (n-C20:0), encoded by TM_0798 and TM_0802 and (TM_1724 or TM_1169) and TM_0800 and TM_0801.
- eicosanoyl-ACP (n-C20:0) + 3 H+ + Malonyl-[acyl-carrier protein] + 2 NADPH => acyl carrier protein + docosanoyl-ACP (n-C22:0) + CO2 + H2O + 2 NADP+ in the cytosol. Fatty acid biosynthesis (n-C22:0), encoded by TM_0798 and TM_0802 and (TM_1724 or TM_1169) and TM_0800 and TM_0801.
- docosanoyl-ACP (n-C22:0) + 3 H+ + Malonyl-[acyl-carrier protein] + 2 NADPH => acyl carrier protein + CO2 + H2O + tetracosanoyl-ACP (n-C24:0) + 2 NADP+ in the cytosol. Fatty acid biosynthesis (n-C24:0), encoded by TM_0798 and TM_0802 and (TM_1724 or TM_1169) and TM_0800 and TM_0801.
- eicosanoyl-ACP (n-C20:0) + 2 H+ + Malonyl-[acyl-carrier protein] + NADPH => acyl carrier protein + dosa-11-enoyl-ACP (n-C20:1) + CO2 + H2O + NADP+ in the cytosol. Fatty acid biosynthesis (n-C22:1), encoded by TM_0798 and TM_0802 and (TM_1724 or TM_1169) and TM_0800 and TM_0801.
- 2 H+ + Malonyl-[acyl-carrier protein] + NADPH + Octadecanoyl-ACP (n-C18:0ACP) => acyl carrier protein + cis-eicosa-11-enoyl-[acyl-carrier protein] (n-C20:1) + CO2 + H2O + NADP+ in the cytosol. Fatty acid biosynthesis (n-C20:1), encoded by TM_0798 and TM_0802 and (TM_1724 or TM_1169) and TM_0800 and TM_0801.
- 2 H+ + Malonyl-[acyl-carrier protein] + NADPH + Palmitoyl-ACP (n-C16:0ACP) => acyl carrier protein + CO2 + H2O + NADP+ + cis-octadec-11-enoyl-[acyl-carrier protein] (n-C18:1) in the cytosol. Fatty acid biosynthesis (n-C18:1), encoded by TM_0798 and TM_0802 and (TM_1724 or TM_1169) and TM_0800 and TM_0801.
- H+ + Malonyl-[acyl-carrier protein] + Palmitoyl-ACP (n-C16:0ACP) => acyl carrier protein + CO2 + H2O + Octadecynoyl-ACP (n-C18:2ACP) in the cytosol. Fatty acid biosynthesis (n-C18:2), encoded by TM_0798 and TM_0802 and (TM_1724 or TM_1169) and TM_0800 and TM_0801.
- 2 H+ + Malonyl-[acyl-carrier protein] + NADPH + Palmitoyl-ACP (n-C16:0ACP) => (R)-3-Hydroxyoctadecanoyl-[acyl-carrier protein] + acyl carrier protein + CO2 + NADP+ in the cytosol. 3-hydroxy-octadecanoyl-ACP synthesis, encoded by TM_0798 and TM_0802 and (TM_1724 or TM_1169) and TM_0800 and TM_0801.
- 2 H+ + Malonyl-[acyl-carrier protein] + Myristoyl-ACP (n-C14:0ACP) + NADPH => acyl carrier protein + CO2 + H2O + cis-hexadec-9-enoyl-[acyl-carrier protein] (n-C16:1) + NADP+ in the cytosol. Fatty acid biosynthesis (n-C16:1), encoded by TM_0798 and TM_0802 and (TM_1724 or TM_1169) and TM_0800 and TM_0801.
- 2 H+ + Malonyl-[acyl-carrier protein] + Myristoyl-ACP (n-C14:0ACP) + NADPH => R-3-hydroxypalmitoyl-[acyl-carrier protein] + acyl carrier protein + CO2 + NADP+ in the cytosol. 3-hydroxy-palmetoyl-ACP synthesis, encoded by TM_0798 and TM_0802 and (TM_1724 or TM_1169) and TM_0800 and TM_0801.
- Dodecanoyl-ACP (n-C12:0ACP) + 2 H+ + Malonyl-[acyl-carrier protein] + NADPH => acyl carrier protein + CO2 + H2O + NADP+ + cis-tetradec-7-enoyl-[acyl-carrier protein] (n-C14:1) in the cytosol. Fatty acid biosynthesis (n-C14:1), encoded by TM_0798 and TM_0802 and (TM_1724 or TM_1169) and TM_0800 and TM_0801.